Path2Models BMID000000142179: Butirosin and neomycin biosynthesis
Organism: Propionibacterium acidipropionici (strain ATCC 4875 / DSM 20272 / JCM 6432 / NBRC 12425 / NCIMB 8070)
3 reactions and 2 genes.
The model assigns no subsystems; reactions are grouped by the KEGG pathway of their KEGG reaction, so a group may be only a fragment of its pathway. Arrows are two-way because the pipeline did not curate directions.

reaction | equation | compartment | EC | gene rule | PMID
ATP:D-glucose 6-phosphotransferase | H(+) + beta-D-glucose 6-phosphate(2-) + ADP ⇌ ATP + D-glucopyranose | intracellular | 2.7.1.1, 2.7.1.2 | PACID_12410 | -
FMNH2:NADP+ oxidoreductase | 2 H(+) + flavin mononucleotide + NADPH ⇌ FMNH2 + NADP(+) | intracellular | 1.5.1.-, 1.5.1.29, 1.5.1.38, 1.5.1.39 | PACID_26670 | -
FMNH2:NAD+ oxidoreductase | 2 H(+) + NADH(2-) + flavin mononucleotide ⇌ FMNH2 + NAD(+) | intracellular | 1.5.1.-, 1.5.1.29, 1.5.1.39, 1.5.1.41, 1.5.1.42 | PACID_26670 | -